Biotin metabolism in Prevotella denticola (strain F0289)
Subsystem of Path2Models BMID000000141398, a genome-scale metabolic model of Prevotella denticola (strain F0289). It holds 10 reactions and 7 genes.
The model assigns no subsystems; reactions are grouped by the KEGG pathway of their KEGG reaction, so a group may be only a fragment of its pathway. Arrows are two-way because the pipeline did not curate directions.

1. Biotinyl-5'-AMP:apo-[carboxylase] ligase (AMP-forming) (MNXR48741_i), EC 6.3.4.10, 6.3.4.11, 6.3.4.15, 6.3.4.9
   H(+) + AMP + Holo-[carboxylase] <=> biotinyl-5'-AMP + Apo-[carboxylase]  (intracellular)
   Genes: HMPREF9137_0219

2. biotin:CoA ligase (AMP-forming) (MNXR934_i), EC 6.2.1.11, 6.3.4.10, 6.3.4.11, 6.3.4.15, 6.3.4.9
   H(+) + ATP + biotin <=> diphosphate(3-) + biotinyl-5'-AMP  (intracellular)
   Genes: HMPREF9137_0219

3. 6-Carboxyhyxanoate:CoA ligase (AMP-forming) (MNXR1141_i), EC 6.2.1.14
   diphosphate(3-) + AMP + pimeloyl-CoA(5-) <=> CoA + pimelate(2-) + ATP  (intracellular)
   Genes: MetaCyc_GHQS_1408_MONOMER

4. 3-hydroxyglutaryl-[acp]-methyl-ester:NADP+ oxidoreductase (MNXR61368_i), EC 1.1.1.100
   H(+) + NADPH + 3-Ketoglutaryl-[acp] methyl ester <=> NADP(+) + 3-Hydroxyglutaryl-[acp] methyl ester  (intracellular)
   Genes: HMPREF9137_0173 or HMPREF9137_2055

5. glutaryl-[acp]-methyl-ester:NADP+ oxidoreductase (MNXR61370_i), EC 1.3.1.10
   H(+) + NADPH + Enoylglutaryl-[acp] methyl ester <=> NADP(+) + Glutaryl-[acp] methyl ester  (intracellular)
   Genes: HMPREF9137_0362

6. glutaryl-[acp]-methyl-ester:malonyl-[acyl-carrier protein] C-acyltransferase (decarboxylating) (MNXR61371_i), EC 2.3.1.179, 2.3.1.41
   CO(2) + holo-[acyl-carrier protein] + 3-Ketopimeloyl-[acp] methyl ester <=> carboxyacetyl-[acyl-carrier protein] + Glutaryl-[acp] methyl ester  (intracellular)
   Genes: HMPREF9137_2056 or HMPREF9137_0496

7. malonyl-[acyl-carrier protein]-methyl-ester:malonyl-[acyl-carrier protein] C-acyltransferase (MNXR61367_i), EC 2.3.1.179, 2.3.1.41
   CO(2) + holo-[acyl-carrier protein] + 3-Ketoglutaryl-[acp] methyl ester <=> carboxyacetyl-[acyl-carrier protein] + Malonyl-[acp] methyl ester  (intracellular)
   Genes: HMPREF9137_2056 or HMPREF9137_0496

8. 3-hydroxypimeloyl-[acp]-methyl-ester:NADP+ oxidoreductase (MNXR61372_i), EC 1.1.1.100
   H(+) + NADPH + 3-Ketopimeloyl-[acp] methyl ester <=> NADP(+) + 3-Hydroxypimeloyl-[acp] methyl ester  (intracellular)
   Genes: HMPREF9137_0173 or HMPREF9137_2055

9. pimelyl-[acyl-carrier protein]-methyl-ester:NADP+ oxidoreductase (MNXR61374_i), EC 1.3.1.10
   H(+) + NADPH + Enoylpimeloyl-[acp] methyl ester <=> Pimelyl-[acyl-carrier protein] methyl ester + NADP(+)  (intracellular)
   Genes: HMPREF9137_0362

10. 6-Carboxyhexanoyl-CoA:L-alanine C-carboxyhexanoyltransferase (decarboxylating) (MNXR733_i), EC 2.3.1.47
   H(+) + L-alanine zwitterion + pimeloyl-CoA(5-) <=> 8-amino-7-oxononanoic acid zwitterion + CoA + CO(2)  (intracellular)
   Genes: MetaCyc_GHQS_1408_MONOMER

Genes: HMPREF9137_0219, HMPREF9137_0173, HMPREF9137_2055, HMPREF9137_0362, HMPREF9137_2056, HMPREF9137_0496, MetaCyc_GHQS_1408_MONOMER